AGORA2 Ruminococcus albus 7: Sulfur metabolism
Organism: Ruminococcus albus 7
4 reactions and 5 genes.

1. Thioredoxin reductase (EC 1.8.1.9)
   proton + Nicotinamide adenine dinucleotide phosphate - reduced + Oxidized thioredoxin <=> Nicotinamide adenine dinucleotide phosphate + Reduced thioredoxin  (cytosol)
   Genes: g.242552.CDS.667

2. Thiosulfate thiol sulfurtransferase
   2 Reduced glutathione + thiosulfate(2-) <=> Oxidized glutathione + Hydrogen sulfide + Sulfite  (cytosol)
   Genes: g.242552.CDS.1052 or g.242552.CDS.1447 or g.242552.CDS.2067 or g.242552.CDS.1144

3. AMP,sulfite:(FAD) oxidoreductase, EC 1.8.99.2
   AMP + Flavin adenine dinucleotide oxidized + 2 proton + Sulfite <=> 5-adenylyl sulfate(2-) + Flavin adenine dinucleotide reduced  (cytosol)

4. sulfite reductase (NADPH2), EC 1.8.1.2
   5 proton + 3 Nicotinamide adenine dinucleotide phosphate - reduced + Sulfite => 3 Water + Hydrogen sulfide + 3 Nicotinamide adenine dinucleotide phosphate  (cytosol)

Genes: g.242552.CDS.667, g.242552.CDS.1052, g.242552.CDS.1447, g.242552.CDS.2067, g.242552.CDS.1144